MEintmetabat1363Balanced (celawson87/reverseEcology): Threonine and Homoserine Biosynthesis|Methionine Biosynthesis
Organism: an organism or community that the file does not name
3 reactions and 4 genes.

reaction | equation | compartment | EC | gene rule | PMID
rxn01302: L-Homoserine:NADP+ oxidoreductase | NADP + L-Homoserine <=> H+ + NADPH + L-Aspartate4-semialdehyde | cytoplasm | 1.1.1.3 | kb|g.236098.CDS.149 or kb|g.236098.CDS.905 | -
rxn01301: L-Homoserine:NAD+ oxidoreductase | NAD + L-Homoserine <=> H+ + NADH + L-Aspartate4-semialdehyde | cytoplasm | 1.1.1.3 | kb|g.236098.CDS.149 or kb|g.236098.CDS.905 | -
rxn01300: ATP:L-homoserine O-phosphotransferase | ATP + L-Homoserine <=> ADP + O-Phospho-L-homoserine | cytoplasm | 2.7.1.39 | kb|g.236098.CDS.907 or kb|g.236098.CDS.147 | -